AGORA2 Lactobacillus reuteri 100 23: Respiration
Organism: Lactobacillus reuteri 100 23
15 reactions and 22 genes.
Reactions are grouped by the subsystem they have in other AGORA2 strains.

1. ATP synthase (four protons for one ATP) (ATPS4), EC 3.6.3.14
   ADP [cytoplasm] + 4 H+ [extracellular] + phosphate [cytoplasm] → ATP [cytoplasm] + H2O [cytoplasm] + 3 H+ [cytoplasm]
   Genes: LREU23DRAFT_RS10020 and LREU23DRAFT_RS10030 and unknown gene and LREU23DRAFT_RS10010 and LREU23DRAFT_RS10015 and unknown genes and LREU23DRAFT_RS10025 and unknown gene

2. cytochrome oxidase bd (ubiquinol-8: 2 protons) (CYTBD), EC 1.10.3.14
   2 H+ [cytoplasm] + 0.5 O2 [cytoplasm] + Ubiquinol-8 [cytoplasm] → H2O [cytoplasm] + 2 H+ [extracellular] + Ubiquinone-8 [cytoplasm]
   Genes: 349123.6.1999_17.peg or 349123.6.2000_19.peg

3. Fe2 NAD oxidoreductase (FE2DH)
   2 Fe2+ + H+ + NAD+ ⇌ 2 Fe3+ + NADH  (cytoplasm)
   Genes: LREU23DRAFT_RS04300 or LREU23DRAFT_RS03015

4. flavin reductase (NAD) (FLVRx), EC 1.5.1.36, 1.5.1.41
   H+ + NADH + Riboflavin → NAD+ + Reduced riboflavin  (cytoplasm)
   Genes: LREU23DRAFT_RS01185

5. ferredoxin oxidoreductase (FRDOr), EC 1.18.1.2
   Reduced ferredoxin + NADP+ ⇌ Oxidized ferredoxin + H+ + NADPH  (cytoplasm)
   Genes: WP_003664873.1

6. hydrogenase (ubiquinone-8: 2 protons) (HYD1), EC 1.12.99.6
   Hydrogen [cytoplasm] + 2 H+ [cytoplasm] + Ubiquinone-8 [cytoplasm] → 2 H+ [extracellular] + Ubiquinol-8 [cytoplasm]
   Genes: unknown genes and (WP_003666643.1 or LREU23DRAFT_RS10215) and unknown genes

7. NADH dehydrogenase (ubiquinone-8 ) (NADH5), EC 1.6.5.3
   H+ + NADH + Ubiquinone-8 → NAD+ + Ubiquinol-8  (cytoplasm)
   Genes: WP_003666647.1 or LREU23DRAFT_RS10235

8. NADH dehydrogenase (ubiquinone-8 & 3.5 protons) (NADH6), EC 1.6.5.3
   4.5 H+ [cytoplasm] + NADH [cytoplasm] + Ubiquinone-8 [cytoplasm] → 3.5 H+ [extracellular] + NAD+ [cytoplasm] + Ubiquinol-8 [cytoplasm]
   Genes: WP_003664812.1 or WP_003665342.1 or unknown genes and LREU23DRAFT_RS11080 and unknown genes

9. NADH dehydrogenase (demethylmenaquinone-8 & 2.8 protons) (NADH8), EC 1.6.5.3
   2-Demethylmenaquinone 8 [cytoplasm] + 3.8 H+ [cytoplasm] + NADH [cytoplasm] → 2-Demethylmenaquinol 8 [cytoplasm] + 2.8 H+ [extracellular] + NAD+ [cytoplasm]
   Genes: WP_003664812.1 or WP_003665342.1

10. NADH dehydrogenase (demethylmenaquinone-8 & 0 protons) (NADH9), EC 1.6.5.3
   2-Demethylmenaquinone 8 + H+ + NADH → 2-Demethylmenaquinol 8 + NAD+  (cytoplasm)
   Genes: LREU23DRAFT_RS10235 or WP_003666647.1

11. Nitrate reductase (Ubiquinol-8) (NO3R1), EC 1.7.99.4
   2 H+ [cytoplasm] + Nitrate [cytoplasm] + Ubiquinol-8 [cytoplasm] → H2O [cytoplasm] + 2 H+ [extracellular] + Nitrite [cytoplasm] + Ubiquinone-8 [cytoplasm]
   Genes: 349123.6.94_1.peg or 349123.6.95_2.peg or 349123.6.96_4.peg or 349123.6.97_3.peg

12. cytochrome oxidase bd (menaquinol-8: 2 protons) (CYTBD2), EC 1.10.3.12
   2 H+ [cytoplasm] + Menaquinol 8 [cytoplasm] + 0.5 O2 [cytoplasm] → H2O [cytoplasm] + 2 H+ [extracellular] + Menaquinone 8 [cytoplasm]
   Genes: 349123.6.1999_17.peg or 349123.6.2000_19.peg

13. NADH dehydrogenase (menaquinone-8 & 0 protons) (NADH10), EC 1.6.5.3
   H+ + Menaquinone 8 + NADH → Menaquinol 8 + NAD+  (cytoplasm)
   Genes: LREU23DRAFT_RS10235 or WP_003666647.1

14. Nitrate reductase (Menaquinol-8) (NO3R2), EC 1.7.99.4
   2 H+ [cytoplasm] + Menaquinol 8 [cytoplasm] + Nitrate [cytoplasm] → H2O [cytoplasm] + 2 H+ [extracellular] + Menaquinone 8 [cytoplasm] + Nitrite [cytoplasm]
   Genes: 349123.6.94_1.peg or 349123.6.95_2.peg or 349123.6.96_4.peg or 349123.6.97_3.peg

15. NADH dehydrogenase (menaquinone-8 & 2 protons) (NADH7), EC 1.6.5.3
   3 H+ [cytoplasm] + Menaquinone 8 [cytoplasm] + NADH [cytoplasm] → 2 H+ [extracellular] + Menaquinol 8 [cytoplasm] + NAD+ [cytoplasm]
   Genes: WP_003665342.1 or WP_003664812.1